One subsystem of KBase model GCF_000144695.1, a genome-scale metabolic model of Acetohalobium arabaticum DSM 5501: 8 reactions and 7 genes.
The model file names no subsystems; reactions are grouped by the subsystem or pathway that their identifiers have in BiGG, VMH, KEGG or MetaCyc, so a group may be only a fragment of its pathway.

- H2O + Acetyl-CoA + 3-Methyl-2-oxobutanoate → CoA + H+ + 2-Isopropylmalate in the cytosol. acetyl-CoA:3-methyl-2-oxobutanoate C-acetyltransferase (thioester-hydrolysing, carboxymethyl-forming) (EC 2.3.3.13, 4.1.3.12), encoded by acear_RS01170.
- 2-Isopropylmalate ⇌ H2O + 2-Isopropylmaleate in the cytosol. 2-Isopropylmalate hydro-lyase (EC 4.2.1.33), encoded by acear_RS01180 or acear_RS01175 or (acear_RS01175 and acear_RS01180).
- 3-Isopropylmalate ⇌ H2O + 2-Isopropylmaleate in the cytosol. 3-Isopropylmalate hydro-lyase (EC 4.2.1.33), encoded by acear_RS01180 or acear_RS01175 or (acear_RS01175 and acear_RS01180).
- 2-Aceto-2-hydroxybutanoate ⇌ (R)-3-Hydroxy-3-methyl-2-oxopentanoate in the cytosol. (S)-2-Aceto-2-hydroxybutanoate:NADP+ oxidoreductase (isomerizing) (EC 1.1.1.86, 5.4.99.3), encoded by acear_RS01165.
- NADP + 2,3-Dihydroxy-3-methylvalerate ⇌ NADPH + H+ + (R)-3-Hydroxy-3-methyl-2-oxopentanoate in the cytosol. (R)-2,3-Dihydroxy-3-methylpentanoate:NADP+ oxidoreductase (isomerizing) (EC 1.1.1.86), encoded by acear_RS01165.
- NAD + 3-Isopropylmalate ⇌ NADH + H+ + 2-isopropyl-3-oxosuccinate in the cytosol. 3-Isopropylmalate:NAD+ oxidoreductase (EC 1.1.1.85), encoded by acear_RS01185.
- 2,3-Dihydroxy-3-methylvalerate → H2O + 3MOP in the cytosol. (R)-2,3-Dihydroxy-3-methylpentanoate hydro-lyase (EC 4.2.1.9), encoded by acear_RS01150 and acear_RS09865.
- NADP + 2,3-Dihydroxy-isovalerate ⇌ NADPH + H+ + 2-Oxo-3-hydroxyisovalerate in the cytosol. (R)-2,3-Dihydroxy-3-methylbutanoate:NADP+ oxidoreductase (isomerizing) (EC 1.1.1.86), encoded by acear_RS01165.

Subsystem: Valine, leucine and isoleucine biosynthesis